Pathway: Naphthalene degradation - Hydrogenophaga sp. YM1
KEGG pathway hyy00626
Organism: Hydrogenophaga sp. YM1 (Prokaryotes > Bacteria > Betaproteobacteria > Hydrogenophaga)
Projected from a reference pathway through KEGG orthologs, so not all of it need apply to this organism.
Class: Metabolism > Xenobiotics biodegradation and metabolism

Salicylate degradation, salicylate => gentisate (module M00638, complete in this genome)
(1) Salicylate => 2,5-Dihydroxybenzoate. Salicylate + NADH + Oxygen + H+ <=> 2,5-Dihydroxybenzoate + NAD+ + H2O (R07709, EC 1.14.13.172). Catalysed by naphthalene 1,2-dioxygenase ferredoxin component: JNX00_11260, JNX00_12205, JNX00_19095; naphthalene 1,2-dioxygenase ferredoxin reductase component: JNX00_12180; salicylate 5-hydroxylase large subunit: JNX00_12195, JNX00_19115; salicylate 5-hydroxylase small subunit: JNX00_12200, JNX00_19110. Alternatively: Salicylate + NADPH + Oxygen + H+ <=> 2,5-Dihydroxybenzoate + NADP+ + H2O (R07710, EC 1.14.13.172). Catalysed by naphthalene 1,2-dioxygenase ferredoxin component: JNX00_11260, JNX00_12205, JNX00_19095; naphthalene 1,2-dioxygenase ferredoxin reductase component: JNX00_12180; salicylate 5-hydroxylase large subunit: JNX00_12195, JNX00_19115; salicylate 5-hydroxylase small subunit: JNX00_12200, JNX00_19110.

Further reactions
Naphthalene => cis-1,2-Dihydronaphthalene-1,2-diol. Naphthalene + Oxygen + NADH + H+ <=> cis-1,2-Dihydronaphthalene-1,2-diol + NAD+ (R02968, EC 1.14.12.12). Catalysed by naphthalene 1,2-dioxygenase ferredoxin component: JNX00_11260, JNX00_12205, JNX00_19095; naphthalene 1,2-dioxygenase ferredoxin reductase component: JNX00_12180.
1-Methylnaphthalene => cis-1,2-Dihydroxy-1,2-dihydro-8-methylnaphthalene. 1-Methylnaphthalene + Oxygen + NADH + H+ <=> cis-1,2-Dihydroxy-1,2-dihydro-8-methylnaphthalene + NAD+ (R06909, EC 1.14.12.12). Catalysed by naphthalene 1,2-dioxygenase ferredoxin component: JNX00_11260, JNX00_12205, JNX00_19095; naphthalene 1,2-dioxygenase ferredoxin reductase component: JNX00_12180.
1-Hydroxymethylnaphthalene => 1-Naphthaldehyde. 1-Hydroxymethylnaphthalene + NAD+ <=> 1-Naphthaldehyde + NADH + H+ (R06917, EC 1.1.1.1). Catalysed by S-(hydroxymethyl)glutathione dehydrogenase / alcohol dehydrogenase: JNX00_16015; alcohol dehydrogenase, propanol-preferring: JNX00_03670.
(2-Naphthyl)methanol => 2-Naphthaldehyde. (2-Naphthyl)methanol + NAD+ <=> 2-Naphthaldehyde + NADH + H+ (R06927, EC 1.1.1.1). Catalysed by S-(hydroxymethyl)glutathione dehydrogenase / alcohol dehydrogenase: JNX00_16015; alcohol dehydrogenase, propanol-preferring: JNX00_03670.
(2-Naphthyl)methanol => cis-1,2-Dihydroxy-1,2-dihydro-7-hydroxymethylnaphthalene. (2-Naphthyl)methanol + Oxygen + NADH + H+ <=> cis-1,2-Dihydroxy-1,2-dihydro-7-hydroxymethylnaphthalene + NAD+ (R06930, EC 1.14.12.12). Catalysed by naphthalene 1,2-dioxygenase ferredoxin component: JNX00_11260, JNX00_12205, JNX00_19095; naphthalene 1,2-dioxygenase ferredoxin reductase component: JNX00_12180.
2-Methylnaphthalene => cis-1,2-Dihydroxy-1,2-dihydro-7-methylnaphthalene. 2-Methylnaphthalene + Oxygen + NADH + H+ <=> cis-1,2-Dihydroxy-1,2-dihydro-7-methylnaphthalene + NAD+ (R06937, EC 1.14.12.12). Catalysed by naphthalene 1,2-dioxygenase ferredoxin component: JNX00_11260, JNX00_12205, JNX00_19095; naphthalene 1,2-dioxygenase ferredoxin reductase component: JNX00_12180.

Modules complete in this genome
Salicylate degradation, salicylate => gentisate (M00638)
